A KEGG organism pathway
Organism: Acidithiobacillus sulfuriphilus (Prokaryotes > Bacteria > other Pseudomonadota > Acidithiobacillus)
Derived from the reference map by orthology, which does not show that the pathway is active here.
Only part of this genome's gene assignments is listed here.

[Reactions]
- Acetyl-[acyl-carrier protein] + Malonyl-[acyl-carrier protein] => Acetoacetyl-[acp]. Acetyl-[acyl-carrier protein] + Malonyl-[acyl-carrier protein] <=> Acetoacetyl-[acp] + CO2 + Acyl-carrier protein (R04355, EC 2.3.1.179). Catalysed by 3-oxoacyl-[acyl-carrier-protein] synthase II: fabF (EC580_008790).
- Butyryl-[acp] + Malonyl-[acyl-carrier protein] => 3-Oxohexanoyl-[acp]. Butyryl-[acp] + Malonyl-[acyl-carrier protein] <=> 3-Oxohexanoyl-[acp] + CO2 + Acyl-carrier protein (R04952, EC 2.3.1.179). Catalysed by 3-oxoacyl-[acyl-carrier-protein] synthase II: fabF.
- Hexanoyl-[acp] + Malonyl-[acyl-carrier protein] => 3-Oxooctanoyl-[acp]. Hexanoyl-[acp] + Malonyl-[acyl-carrier protein] <=> 3-Oxooctanoyl-[acp] + CO2 + Acyl-carrier protein (R04957, EC 2.3.1.179). Catalysed by 3-oxoacyl-[acyl-carrier-protein] synthase II: fabF.
- Octanoyl-[acp] + Malonyl-[acyl-carrier protein] => 3-Oxodecanoyl-[acp]. Octanoyl-[acp] + Malonyl-[acyl-carrier protein] <=> 3-Oxodecanoyl-[acp] + CO2 + Acyl-carrier protein (R04960, EC 2.3.1.179). Catalysed by 3-oxoacyl-[acyl-carrier-protein] synthase II: fabF.
- Decanoyl-[acp] + Malonyl-[acyl-carrier protein] => 3-Oxododecanoyl-[acp]. Decanoyl-[acp] + Malonyl-[acyl-carrier protein] <=> 3-Oxododecanoyl-[acp] + CO2 + Acyl-carrier protein (R04963, EC 2.3.1.179). Catalysed by 3-oxoacyl-[acyl-carrier-protein] synthase II: fabF.
- Dodecanoyl-[acyl-carrier protein] + Malonyl-[acyl-carrier protein] => 3-Oxotetradecanoyl-[acp]. Dodecanoyl-[acyl-carrier protein] + Malonyl-[acyl-carrier protein] <=> 3-Oxotetradecanoyl-[acp] + CO2 + Acyl-carrier protein (R04726, EC 2.3.1.179). Catalysed by 3-oxoacyl-[acyl-carrier-protein] synthase II: fabF.
- Tetradecanoyl-[acp] + Malonyl-[acyl-carrier protein] => 3-Oxohexadecanoyl-[acp]. Tetradecanoyl-[acp] + Malonyl-[acyl-carrier protein] <=> 3-Oxohexadecanoyl-[acp] + CO2 + Acyl-carrier protein (R04968, EC 2.3.1.179). Catalysed by 3-oxoacyl-[acyl-carrier-protein] synthase II: fabF.
- Acetyl-CoA => Malonyl-CoA. ATP + Acetyl-CoA + HCO3- <=> ADP + Orthophosphate + Malonyl-CoA (R00742, EC 6.4.1.2). Catalysed by acetyl-CoA carboxylase, biotin carboxylase subunit: accC (EC580_002100); acetyl-CoA carboxylase carboxyl transferase subunit beta: accD (EC580_007390); acetyl-CoA carboxylase biotin carboxyl carrier protein: accB (EC580_002105).
- Hexadecanoyl-[acp] => 3-Oxostearoyl-[acp]. Hexadecanoyl-[acp] + Malonyl-[acyl-carrier protein] <=> 3-Oxostearoyl-[acp] + Acyl-carrier protein + CO2 (R07762, EC 2.3.1.179). Catalysed by 3-oxoacyl-[acyl-carrier-protein] synthase II: fabF.

This pathway is Fatty acid metabolism - Acidithiobacillus sulfuriphilus.
KEGG pathway asuu01212
Class: Pathway map

[Modules complete in this genome]
- Fatty acid biosynthesis, elongation (M00083)
